# RNA polymerase - Treponema pallidum Fribourg-Blanc
KEGG pathway tpb03020
Organism: Treponema pallidum Fribourg-Blanc (Prokaryotes > Bacteria > Spirochaetota > Treponema)
Derived from the reference map by orthology, which does not show that the pathway is active here.
Class: Genetic Information Processing > Transcription

[Genes]
* rpoB (TPFB_0241): DNA-directed RNA polymerase subunit beta [K03043; EC 2.7.7.6]
* rpoC (TPFB_0242): DNA-directed RNA polymerase subunit beta prime [K03046; EC 2.7.7.6]
* rpoA (TPFB_0212): DNA-directed RNA polymerase subunit alpha [K03040; EC 2.7.7.6]
* rpoZ (TPFB_0701): putative DNA-directed RNA polymerase subunit omega [K03060; EC 2.7.7.6]
